One subsystem of Clostridium_beijerincki_beijerinckii_NCIMB_8052_SEED_model (yw595/SEED), a genome-scale metabolic model of Clostridium beijerinckii NCIMB 8052: 6 reactions and 15 genes.

- NAD + (S)-3-Hydroxybutyryl-CoA <=> NADH + H+ + Acetoacetyl-CoA in the cytosol. (S)-3-Hydroxybutanoyl-CoA:NAD+ oxidoreductase (EC 1.1.1.35), encoded by peg.323.
- (R)-3-Hydroxybutanoyl-CoA <=> H2O + Crotonyl-CoA in the cytosol. (3R)-3-Hydroxybutanoyl-CoA hydro-lyase (EC 4.2.1.55), encoded by (peg.2012) or (peg.319) or (peg.4463).
- NADH + H+ + Crotonyl-CoA => NAD + Butyryl-CoA in the cytosol. Butanoyl-CoA:(acceptor) 2,3-oxidoreductase (EC 1.3.1.44), encoded by (peg.2013) or (peg.2839) or (peg.320) or (peg.4461) or (peg.4972).
- Acetate + Butyryl-CoA <=> Acetyl-CoA + Butyrate in the cytosol. Butanoyl-CoA:acetate CoA-transferase (EC 2.8.3.8), encoded by peg.3758 and peg.3759.
- ATP + H+ + Butyrate <=> ADP + Butanoylphosphate in the cytosol. ATP:butyrate 1-phosphotransferase (EC 2.7.2.7), encoded by (peg.204) or (peg.3926) or (peg.4527).
- Phosphate + H+ + Butyryl-CoA <=> CoA + Butanoylphosphate in the cytosol. Butanoyl-CoA:orthophosphate butanoyltransferase (EC 2.3.1.19), encoded by peg.203.

Subsystem: Acetyl-CoA fermentation to Butyrate